1496.6009.PATRIC.KEGGprot.bhi (csbl/cdifficile_diet_interactions): Cyanoamino acid metabolism
Organism: an organism or community that the file does not name
5 reactions and 5 genes.
The model file names no subsystems; reactions are grouped by the subsystem or pathway that their identifiers have in BiGG, VMH, KEGG or MetaCyc, so a group may be only a fragment of its pathway.
Gene identifiers with a prefix, such as noa:BKM31_32915, appear to be sequence matches in KEGG and can belong to other species.

- H2O + (R)-Prunasin <-> Mandelonitrile + ALPHA-D-GLUCOSE in the cytosol. (R)-Prunasin beta-D-glucohydrolase (EC 3.2.1.118), encoded by noa:BKM31_32915 or now:GBF35_11770.
- (R)-Prunasin + ALPHA-D-GLUCOSE <-> (R)-Amygdalin + H2O in the cytosol. amygdalin beta-glucosidase (EC 3.2.1.117), encoded by noa:BKM31_32915 or now:GBF35_11770.
- alpha-Aminopropiononitrile + 2 H2O + H+ <-> NH3 + D-Alanine in the cytosol. alpha-Aminopropiononitrile aminohydrolase (EC 3.5.5.1), encoded by cdf:CD630_28420 or lrs:PX52LOC_04805.
- 4-Amino-4-cyanobutanoic acid + 2 H2O <-> NH3 + D-Glutamate in the cytosol. gamma-Amino-gamma-cyanobutanoate aminohydrolase (EC 3.5.5.1), encoded by cdf:CD630_28420 or lrs:PX52LOC_04805.
- L-3-Cyanoalanine + L-Glutamate <-> gamma-Glutamyl-beta-cyanoalanine + H2O in the cytosol. (5-Glutamyl)-peptide:amino-acid 5-glutamyltransferase (EC 2.3.2.2), encoded by cdf:CD630_15340.